Pentose phosphate pathway in an organism or community that the file does not name
Subsystem of 49688 (SBRG/Pseudomonas_putida_GEMs), a genome-scale metabolic model of an organism or community that the file does not name. It holds 12 reactions and 12 genes.
The model file names no subsystems; reactions are grouped by the subsystem or pathway that their identifiers have in BiGG, VMH, KEGG or MetaCyc, so a group may be only a fragment of its pathway.

1. glucose 6 phosphate dehydrogenase (G6PDH2r), EC 1.1.1.49
   D-Glucose 6-phosphate + Nicotinamide adenine dinucleotide phosphate -> 6-phospho-D-glucono-1,5-lactone + H+ + Nicotinamide adenine dinucleotide phosphate - reduced  (cytosol)
   Genes: PP_1022 or PP_5351 or PP_4042

2. 6 phosphogluconolactonase (PGL), EC 3.1.1.31
   6-phospho-D-glucono-1,5-lactone + H2O -> 6-Phospho-D-gluconate + H+  (cytosol)
   Genes: PP_1023

3. 6 phosphogluconate dehydratase (EDD), EC 4.2.1.12
   6-Phospho-D-gluconate -> 2-Dehydro-3-deoxy-D-gluconate 6-phosphate + H2O  (cytosol)
   Genes: PP_1010

4. 2 dehydro 3 deoxy phosphogluconate aldolase (EDA), EC 4.1.2.14
   2-Dehydro-3-deoxy-D-gluconate 6-phosphate -> Glyceraldehyde 3-phosphate + Pyruvate  (cytosol)
   Genes: PP_1024

5. transaldolase (TALA), EC 2.2.1.2
   Glyceraldehyde 3-phosphate + Sedoheptulose 7-phosphate <-> D-Erythrose 4-phosphate + D-Fructose 6-phosphate  (cytosol)
   Genes: PP_2168

6. transketolase (TKT2), EC 2.2.1.1
   D-Erythrose 4-phosphate + D-Xylulose 5-phosphate <-> D-Fructose 6-phosphate + Glyceraldehyde 3-phosphate  (cytosol)
   Genes: PP_4965

7. transketolase (TKT1), EC 2.2.1.1
   Alpha-D-Ribose 5-phosphate + D-Xylulose 5-phosphate <-> Glyceraldehyde 3-phosphate + Sedoheptulose 7-phosphate  (cytosol)
   Genes: PP_4965

8. phosphogluconate dehydrogenase (GND), EC 1.1.1.44
   6-Phospho-D-gluconate + Nicotinamide adenine dinucleotide phosphate -> CO2 + Nicotinamide adenine dinucleotide phosphate - reduced + D-Ribulose 5-phosphate  (cytosol)
   Genes: PP_4043

9. ribulose 5 phosphate 3 epimerase (RPE), EC 5.1.3.1
   D-Ribulose 5-phosphate <-> D-Xylulose 5-phosphate  (cytosol)
   Genes: PP_0415

10. ribose 5 phosphate isomerase (RPI), EC 5.3.1.6
   Alpha-D-Ribose 5-phosphate <-> D-Ribulose 5-phosphate  (cytosol)
   Genes: PP_5150

11. Glucose 6 phosphate isomerase (G6PI), EC 5.3.1.9
   D-Glucose 6-phosphate <-> Beta D glucose 6 phosphate  (cytosol)
   Genes: PP_4701

12. beta D Glucose 6 phosphateNADP 1 oxoreductase (G6PBDH), EC 1.1.1.49
   Beta D glucose 6 phosphate + Nicotinamide adenine dinucleotide phosphate -> 6-phospho-D-glucono-1,5-lactone + H+ + Nicotinamide adenine dinucleotide phosphate - reduced  (cytosol)
   Genes: PP_1022 or PP_5351 or PP_4042